MetaCyc:5-aminoimidazole ribonucleotide biosynthesis I in Arabidopsis thaliana
Subsystem of Model Exported from COBRA Toolbox (emilpaulitz/PCM), a genome-scale metabolic model of Arabidopsis thaliana. It holds 4 reactions and 5 genes.

reaction | equation | compartment | EC | gene rule | PMID
PRAM_GAR lygase | Adenosine 5-triphosphate + Glycine + 5-phospho-beta-D-ribosylaminium => Adenosine 5-diphosphate + Orthophosphate + H+, proton + 5-phosphoribosylglycineamide | chloroplast | 6.3.4.13 | LOC116258604 or lcl_NC_045145.1_prot_XP_031491687.1_1514 | -
5-phosphoribosylamine:diphosphate phospho-alpha-D-ribosyltransferase (glutamate-amidating) | Diphosphate, Pyrophosphate + Glutamate + 5-phospho-beta-D-ribosylaminium <=> H2O, water + Glutamine + 5-Phosphoribosyl 1-pyrophosphate | chloroplast | 2.4.2.14 | LOC116245930 | -
FGAM_L-glutamate amido-ligase | H2O, water + Adenosine 5-triphosphate + Glutamine + 5-phosphoribosyl-formylglycinamide => Adenosine 5-diphosphate + Orthophosphate + Glutamate + H+, proton + 5-phosphoribosyl-N-formyl glycineamidine | chloroplast | 6.3.5.3 | - | -
2-Formamido-5-phospo-ribosyl acetamide cyclo-ligase | Adenosine 5-triphosphate + 5-phosphoribosyl-N-formyl glycineamidine => Adenosine 5-diphosphate + Orthophosphate + H+, proton + 5-Aminoimidazole ribonucleotide | chloroplast | 6.3.3.1 | LOC116261967 or lcl_NC_045147.1_prot_XP_031496793.1_2187 | -